Cyanoamino acid metabolism in Bacteroides caccae CL03T12C61
Subsystem of 997873.77 (emmamglass/PATHGENN), a genome-scale metabolic model of Bacteroides caccae CL03T12C61. It holds 3 reactions and 7 genes.
The model file names no subsystems; reactions are grouped by the subsystem or pathway that their identifiers have in BiGG, VMH, KEGG or MetaCyc, so a group may be only a fragment of its pathway.
Identifiers like bcac:CGC64_03220 are KEGG genes, often of other species, which seem to stand in for this genome's matching genes.

- H2O + (R)-Prunasin <=> Mandelonitrile + ALPHA-D-GLUCOSE in the cytosol. (R)-Prunasin beta-D-glucohydrolase (EC 3.2.1.118), encoded by bcac:CGC64_03220 or bcac:CGC64_05095 or bcac:CGC64_08385 or bis:DXK01_002960 or bcac:CGC64_08345 or salh:HMF8227_00894 or ttu:TERTU_3750.
- (R)-Prunasin + ALPHA-D-GLUCOSE <=> (R)-Amygdalin + H2O in the cytosol. amygdalin beta-glucosidase (EC 3.2.1.117), encoded by bcac:CGC64_03220 or bcac:CGC64_05095 or bcac:CGC64_08385 or bis:DXK01_002960 or bcac:CGC64_08345 or salh:HMF8227_00894 or ttu:TERTU_3750.
- UDP-glucose + (R)-Prunasin <=> UDP + (R)-Amygdalin in the cytosol. rxn40387_c, no gene assigned.

Genes: bcac:CGC64_03220, bcac:CGC64_05095, bcac:CGC64_08385, bis:DXK01_002960, bcac:CGC64_08345, salh:HMF8227_00894, ttu:TERTU_3750